Metabolic pathways - Conchiformibius steedae (part 3 of 5)
KEGG pathway cste01100
Organism: Conchiformibius steedae (Prokaryotes > Bacteria > Betaproteobacteria > Conchiformibius)
The steps and any description are KEGG's general ones. This genome's genes are matched to them by orthology.
Only part of this genome's gene assignments is listed here.

Glutathione biosynthesis, glutamate => glutathione (module M00118, complete in this genome)
(2) gamma-L-Glutamyl-L-cysteine <=> Glutathione. ATP + gamma-L-Glutamyl-L-cysteine + Glycine <=> ADP + Orthophosphate + Glutathione (R00497, EC 6.3.2.3). Catalysed by glutathione synthase: gshB (H3L98_09820).

Phosphate acetyltransferase-acetate kinase pathway, acetyl-CoA => acetate (module M00579, complete in this genome)
(1) Acetyl-CoA <=> Acetyl phosphate. Acetyl-CoA + Orthophosphate <=> CoA + Acetyl phosphate (R00230, EC 2.3.1.8). Catalysed by phosphate acetyltransferase: pta (H3L98_07610).
(2) Acetyl phosphate <=> Acetate. ATP + Acetate <=> ADP + Acetyl phosphate (R00315, EC 2.7.2.1). Catalysed by acetate kinase: H3L98_07260.

Proline degradation, proline => glutamate (module M00970, complete in this genome)
(1) L-Proline <=> (S)-1-Pyrroline-5-carboxylate. L-Proline + Quinone <=> (S)-1-Pyrroline-5-carboxylate + Hydroquinone (R01253, EC 1.5.5.2). Catalysed by RHH-type transcriptional regulator, proline utilization regulon repressor / proline dehydrogenase / delta 1-pyrroline-5-carboxylate dehydrogenase: putA (H3L98_08360), putA (H3L98_09555).
(2) (S)-1-Pyrroline-5-carboxylate <=> L-Glutamate 5-semialdehyde. L-Glutamate 5-semialdehyde <=> (S)-1-Pyrroline-5-carboxylate + H2O (R03314). Non-enzymatic.
(3) L-Glutamate 5-semialdehyde <=> L-Glutamate. L-Glutamate 5-semialdehyde + NADP+ + H2O <=> L-Glutamate + NADPH + H+ (R13148, EC 1.2.1.88). Catalysed by RHH-type transcriptional regulator, proline utilization regulon repressor / proline dehydrogenase / delta 1-pyrroline-5-carboxylate dehydrogenase: putA.

UDP-ManNAcA biosynthesis, UDP-GlcNAc => UDP-ManNAcA (module M01014, complete in this genome)
(1) UDP-N-acetyl-alpha-D-glucosamine <=> UDP-N-acetyl-D-mannosamine (R00420, EC 5.1.3.14). Catalysed by UDP-N-acetylglucosamine 2-epimerase (non-hydrolysing): wecB (H3L98_05425).
(2) UDP-N-acetyl-D-mannosamine <=> UDP-N-acetyl-D-mannosaminouronate. UDP-N-acetyl-D-mannosamine + 2 NAD+ + H2O <=> UDP-N-acetyl-D-mannosaminouronate + 2 NADH + 2 H+ (R03317, EC 1.1.1.336). Catalysed by UDP-N-acetyl-D-mannosaminuronic acid dehydrogenase: wecC (H3L98_05430).

Reductive pentose phosphate cycle (Calvin cycle) (module M00165, partly present)
(1) CO2 + D-Ribulose 1,5-bisphosphate <=> 3-Phospho-D-glycerate. Reaction R00024.
(2) 3-Phospho-D-glycerate <=> 3-Phospho-D-glyceroyl phosphate. Reaction R01512 (H3L98_10655), as in step 3 of module M00002.
(3) 3-Phospho-D-glyceroyl phosphate <=> D-Glyceraldehyde 3-phosphate. Reaction R01061 (gap), as in step 2 of module M00002.
(4) D-Glyceraldehyde 3-phosphate <=> Glycerone phosphate. Reaction R01015 (H3L98_10030), as in step 1 of module M00002.
(5) D-Glyceraldehyde 3-phosphate + Glycerone phosphate <=> D-Fructose 1,6-bisphosphate. D-Fructose 1,6-bisphosphate <=> Glycerone phosphate + D-Glyceraldehyde 3-phosphate (R01068, EC 4.1.2.13). Catalysed by fructose-bisphosphate aldolase, class II: H3L98_09625.
(6) D-Fructose 1,6-bisphosphate <=> D-Fructose 6-phosphate. D-Fructose 1,6-bisphosphate + H2O <=> D-Fructose 6-phosphate + Orthophosphate (R00762, EC 3.1.3.11). Catalysed by fructose-1,6-bisphosphatase I: H3L98_05495.
(7) D-Fructose 6-phosphate + D-Glyceraldehyde 3-phosphate <=> D-Erythrose 4-phosphate + D-Xylulose 5-phosphate. Reaction R01067 (tkt), as in step 8 of module M00004.
(8) D-Erythrose 4-phosphate + Glycerone phosphate <=> Sedoheptulose 1,7-bisphosphate. Sedoheptulose 1,7-bisphosphate <=> Glycerone phosphate + D-Erythrose 4-phosphate (R01829, EC 4.1.2.13). Catalysed by fructose-bisphosphate aldolase, class II: H3L98_09625.
(9) From the product of step 7: D-Erythrose 4-phosphate + D-Fructose 6-phosphate <=> Sedoheptulose 7-phosphate + D-Glyceraldehyde 3-phosphate. Reaction R08575 (tal), as in step 7 of module M00004.
(10) From the product of step 8: Sedoheptulose 1,7-bisphosphate <=> Sedoheptulose 7-phosphate. Reaction R01845.
(11) Sedoheptulose 7-phosphate + D-Glyceraldehyde 3-phosphate <=> D-Ribose 5-phosphate + D-Xylulose 5-phosphate. Reaction R01641 (tkt), as in step 6 of module M00004.
(12) D-Ribose 5-phosphate <=> D-Ribulose 5-phosphate. Reaction R01056 (rpiA), as in step 5 of module M00004.
(13) From the product of step 11: D-Xylulose 5-phosphate <=> D-Ribulose 5-phosphate. Reaction R01529 (rpe), as in step 4 of module M00004.
(14) D-Ribulose 5-phosphate <=> D-Ribulose 1,5-bisphosphate. Reaction R01523.

Riboflavin biosynthesis, plants and bacteria, GTP => riboflavin/FMN/FAD (module M00125, partly present)
(1) GTP <=> 2,5-Diamino-6-(5-phospho-D-ribosylamino)pyrimidin-4(3H)-one. GTP + 4 H2O <=> Formate + 2,5-Diamino-6-(5-phospho-D-ribosylamino)pyrimidin-4(3H)-one + 2 Orthophosphate (R00425, EC 3.5.4.25). Catalysed by GTP cyclohydrolase II: ribA (H3L98_03425); 3,4-dihydroxy 2-butanone 4-phosphate synthase / GTP cyclohydrolase II: ribB (H3L98_08065).
(2) 2,5-Diamino-6-(5-phospho-D-ribosylamino)pyrimidin-4(3H)-one <=> 5-Amino-6-(5'-phosphoribosylamino)uracil. 2,5-Diamino-6-(5-phospho-D-ribosylamino)pyrimidin-4(3H)-one + H2O <=> 5-Amino-6-(5'-phosphoribosylamino)uracil + Ammonia (R03459, EC 3.5.4.26). Catalysed by diaminohydroxyphosphoribosylaminopyrimidine deaminase / 5-amino-6-(5-phosphoribosylamino)uracil reductase: ribD (H3L98_06210).
(3) 5-Amino-6-(5'-phosphoribosylamino)uracil <=> 5-Amino-6-(5'-phospho-D-ribitylamino)uracil. 5-Amino-6-(5'-phospho-D-ribitylamino)uracil + NADP+ <=> 5-Amino-6-(5'-phosphoribosylamino)uracil + NADPH + H+ (R03458, EC 1.1.1.193). Catalysed by diaminohydroxyphosphoribosylaminopyrimidine deaminase / 5-amino-6-(5-phosphoribosylamino)uracil reductase: ribD.
(4) 5-Amino-6-(5'-phospho-D-ribitylamino)uracil <=> 5-Amino-6-(1-D-ribitylamino)uracil. Reaction R07280.
(5) New starting compound: D-Ribulose 5-phosphate <=> L-3,4-Dihydroxybutan-2-one 4-phosphate. D-Ribulose 5-phosphate <=> L-3,4-Dihydroxybutan-2-one 4-phosphate + Formate (R07281, EC 4.1.99.12). Catalysed by 3,4-dihydroxy 2-butanone 4-phosphate synthase / GTP cyclohydrolase II: ribB.
(6) 5-Amino-6-(1-D-ribitylamino)uracil + L-3,4-Dihydroxybutan-2-one 4-phosphate <=> 6,7-Dimethyl-8-(D-ribityl)lumazine. 5-Amino-6-(1-D-ribitylamino)uracil + L-3,4-Dihydroxybutan-2-one 4-phosphate <=> 6,7-Dimethyl-8-(D-ribityl)lumazine + 2 H2O + Orthophosphate (R04457, EC 2.5.1.78). Catalysed by 6,7-dimethyl-8-ribityllumazine synthase: H3L98_10135.
(7) 6,7-Dimethyl-8-(D-ribityl)lumazine <=> Riboflavin. 2 6,7-Dimethyl-8-(D-ribityl)lumazine <=> Riboflavin + 5-Amino-6-(1-D-ribitylamino)uracil (R00066, EC 2.5.1.9). Catalysed by riboflavin synthase: H3L98_04045.
(8) Riboflavin <=> FMN. ATP + Riboflavin <=> ADP + FMN (R00549, EC 2.7.1.26). Catalysed by riboflavin kinase / FMN adenylyltransferase: ribF (H3L98_00860).
(9) FMN <=> FAD. ATP + FMN <=> Diphosphate + FAD (R00161, EC 2.7.7.2). Catalysed by riboflavin kinase / FMN adenylyltransferase: ribF.

KDO2-lipid A biosynthesis, Raetz pathway, LpxL-LpxM type (module M00060, partly present)
(1) UDP-N-acetyl-alpha-D-glucosamine <=> UDP-3-O-(3-hydroxytetradecanoyl)-N-acetylglucosamine. (3R)-3-Hydroxytetradecanoyl-[acyl-carrier protein] + UDP-N-acetyl-alpha-D-glucosamine <=> Acyl-carrier protein + UDP-3-O-(3-hydroxytetradecanoyl)-N-acetylglucosamine (R04567, EC 2.3.1.129). Catalysed by UDP-N-acetylglucosamine acyltransferase: lpxA (H3L98_02295).
(2) UDP-3-O-(3-hydroxytetradecanoyl)-N-acetylglucosamine <=> UDP-3-O-(3-hydroxytetradecanoyl)-D-glucosamine. UDP-3-O-(3-hydroxytetradecanoyl)-N-acetylglucosamine + H2O <=> UDP-3-O-(3-hydroxytetradecanoyl)-D-glucosamine + Acetate (R04587, EC 3.5.1.108). Catalysed by UDP-3-O-[3-hydroxymyristoyl] N-acetylglucosamine deacetylase: H3L98_02250.
(3) UDP-3-O-(3-hydroxytetradecanoyl)-D-glucosamine <=> UDP-2,3-bis(3-hydroxytetradecanoyl)glucosamine. UDP-3-O-(3-hydroxytetradecanoyl)-D-glucosamine + (3R)-3-Hydroxytetradecanoyl-[acyl-carrier protein] <=> UDP-2,3-bis(3-hydroxytetradecanoyl)glucosamine + Acyl-carrier protein (R04550, EC 2.3.1.191). Catalysed by UDP-3-O-[3-hydroxymyristoyl] glucosamine N-acyltransferase: lpxD (H3L98_02870).
(4) UDP-2,3-bis(3-hydroxytetradecanoyl)glucosamine <=> Lipid X. UDP-2,3-bis(3-hydroxytetradecanoyl)glucosamine + H2O <=> UMP + Lipid X (R04549, EC 3.6.1.54). Catalysed by UDP-2,3-diacylglucosamine hydrolase: H3L98_05170.
(5) UDP-2,3-bis(3-hydroxytetradecanoyl)glucosamine + Lipid X <=> Lipid A disaccharide. Reaction R04606.
(6) Lipid A disaccharide <=> 2,3,2'3'-Tetrakis(3-hydroxytetradecanoyl)-D-glucosaminyl-1,6-beta-D-glucosamine 1,4'-bisphosphate. ATP + Lipid A disaccharide <=> ADP + 2,3,2'3'-Tetrakis(3-hydroxytetradecanoyl)-D-glucosaminyl-1,6-beta-D-glucosamine 1,4'-bisphosphate (R04657, EC 2.7.1.130). Catalysed by tetraacyldisaccharide 4'-kinase: H3L98_10740.
(7) 2,3,2'3'-Tetrakis(3-hydroxytetradecanoyl)-D-glucosaminyl-1,6-beta-D-glucosamine 1,4'-bisphosphate <=> 3-Deoxy-D-manno-octulosonyl-lipid IV(A). 2,3,2'3'-Tetrakis(3-hydroxytetradecanoyl)-D-glucosaminyl-1,6-beta-D-glucosamine 1,4'-bisphosphate + CMP-3-deoxy-D-manno-octulosonate <=> 3-Deoxy-D-manno-octulosonyl-lipid IV(A) + CMP (R04658, EC 2.4.99.12). Catalysed by 3-deoxy-D-manno-octulosonic-acid transferase: waaA (H3L98_10545).
(8) 3-Deoxy-D-manno-octulosonyl-lipid IV(A) <=> KDO2-lipid IVA. 3-Deoxy-D-manno-octulosonyl-lipid IV(A) + CMP-3-deoxy-D-manno-octulosonate <=> KDO2-lipid IVA + CMP (R05074, EC 2.4.99.13). Catalysed by 3-deoxy-D-manno-octulosonic-acid transferase: waaA.
(9) KDO2-lipid IVA <=> Lauroyl-KDO2-lipid IV(A). Dodecanoyl-[acyl-carrier protein] + KDO2-lipid IVA <=> Lauroyl-KDO2-lipid IV(A) + Acyl-carrier protein (R05146, EC 2.3.1.241). Catalysed by Kdo2-lipid IVA lauroyltransferase/acyltransferase: H3L98_07470, H3L98_07580.
(10) Lauroyl-KDO2-lipid IV(A) <=> KDO2-lipid A. Reaction R05075.

C5 isoprenoid biosynthesis, non-mevalonate pathway (module M00096, partly present)
(1) D-Glyceraldehyde 3-phosphate + Pyruvate <=> 1-Deoxy-D-xylulose 5-phosphate. Pyruvate + D-Glyceraldehyde 3-phosphate <=> 1-Deoxy-D-xylulose 5-phosphate + CO2 (R05636, EC 2.2.1.7). Catalysed by 1-deoxy-D-xylulose-5-phosphate synthase: dxs (H3L98_10535).
(2) 1-Deoxy-D-xylulose 5-phosphate <=> 2-C-Methyl-D-erythritol 4-phosphate. 2-C-Methyl-D-erythritol 4-phosphate + NADP+ <=> 1-Deoxy-D-xylulose 5-phosphate + NADPH + H+ (R05688, EC 1.1.1.267). Catalysed by 1-deoxy-D-xylulose-5-phosphate reductoisomerase: H3L98_02955.
(3) 2-C-Methyl-D-erythritol 4-phosphate <=> 4-(Cytidine 5'-diphospho)-2-C-methyl-D-erythritol. 2-C-Methyl-D-erythritol 4-phosphate + CTP <=> 4-(Cytidine 5'-diphospho)-2-C-methyl-D-erythritol + Diphosphate (R05633, EC 2.7.7.60). Catalysed by 2-C-methyl-D-erythritol 4-phosphate cytidylyltransferase: H3L98_03310.
(4) 4-(Cytidine 5'-diphospho)-2-C-methyl-D-erythritol <=> 2-Phospho-4-(cytidine 5'-diphospho)-2-C-methyl-D-erythritol. 4-(Cytidine 5'-diphospho)-2-C-methyl-D-erythritol + ATP <=> 2-Phospho-4-(cytidine 5'-diphospho)-2-C-methyl-D-erythritol + ADP (R05634, EC 2.7.1.148). Catalysed by 4-diphosphocytidyl-2-C-methyl-D-erythritol kinase: ispE (H3L98_04755).
(5) 2-Phospho-4-(cytidine 5'-diphospho)-2-C-methyl-D-erythritol <=> 2-C-Methyl-D-erythritol 2,4-cyclodiphosphate. 2-Phospho-4-(cytidine 5'-diphospho)-2-C-methyl-D-erythritol <=> 2-C-Methyl-D-erythritol 2,4-cyclodiphosphate + CMP (R05637, EC 4.6.1.12). Catalysed by 2-C-methyl-D-erythritol 2,4-cyclodiphosphate synthase: H3L98_03355.
(6) 2-C-Methyl-D-erythritol 2,4-cyclodiphosphate <=> 1-Hydroxy-2-methyl-2-butenyl 4-diphosphate. 2-C-Methyl-D-erythritol 2,4-cyclodiphosphate + 2 Reduced ferredoxin <=> 1-Hydroxy-2-methyl-2-butenyl 4-diphosphate + H2O + 2 Oxidized ferredoxin (R08689, EC 1.17.7.1). Catalysed by (E)-4-hydroxy-3-methylbut-2-enyl-diphosphate synthase: ispG (H3L98_08155). Alternatively: 1-Hydroxy-2-methyl-2-butenyl 4-diphosphate + H2O + Oxidized flavodoxin <=> 2-C-Methyl-D-erythritol 2,4-cyclodiphosphate + Reduced flavodoxin (R10859, EC 1.17.7.3). Catalysed by (E)-4-hydroxy-3-methylbut-2-enyl-diphosphate synthase: ispG.
(7) 1-Hydroxy-2-methyl-2-butenyl 4-diphosphate <=> Isopentenyl diphosphate. 1-Hydroxy-2-methyl-2-butenyl 4-diphosphate + 2 Reduced ferredoxin + 2 H+ <=> Isopentenyl diphosphate + 2 Oxidized ferredoxin + H2O (R05884, EC 1.17.7.4). Catalysed by 4-hydroxy-3-methylbut-2-en-1-yl diphosphate reductase: ispH (H3L98_01600).
(8) Isopentenyl diphosphate <=> Dimethylallyl diphosphate. Reaction R01123.

Methionine biosynthesis, aspartate => homoserine => methionine (module M00017, partly present)
(1) L-Aspartate <=> 4-Phospho-L-aspartate. Reaction R00480 (H3L98_07985), as in step 1 of module M00016.
(2) 4-Phospho-L-aspartate <=> L-Aspartate 4-semialdehyde. Reaction R02291 (asd), as in step 2 of module M00016.
(3) L-Aspartate 4-semialdehyde <=> L-Homoserine. Reaction R01773 (H3L98_08175), as in step 3 of module M00018. Alternatively: Reaction R01775 (H3L98_08175), as in step 3 of module M00018.
(4) L-Homoserine <=> O-Succinyl-L-homoserine. Succinyl-CoA + L-Homoserine <=> CoA + O-Succinyl-L-homoserine (R01777, EC 2.3.1.46). Catalysed by homoserine O-acetyltransferase/O-succinyltransferase: H3L98_05890.
(5) O-Succinyl-L-homoserine <=> L-Cystathionine. Reaction R03260.
(6) From the product of step 3: L-Homoserine <=> O-Phospho-L-homoserine. Reaction R01771 (thrB), as in step 4 of module M00018.
(7) O-Phospho-L-homoserine <=> L-Cystathionine. Reaction R13363.
(8) L-Cystathionine <=> L-Homocysteine. Reaction R01286.
(9) L-Homocysteine <=> L-Methionine. 5-Methyltetrahydropteroyltri-L-glutamate + L-Homocysteine <=> Tetrahydropteroyltri-L-glutamate + L-Methionine (R04405, EC 2.1.1.14). Catalysed by 5-methyltetrahydropteroyltriglutamate--homocysteine methyltransferase: metE (H3L98_01515).

De novo pyrimidine biosynthesis, glutamine (+ PRPP) => UMP (module M00051, partly present)
(1) L-Glutamine <=> Carbamoyl phosphate. 2 ATP + L-Glutamine + HCO3- + H2O <=> 2 ADP + Orthophosphate + L-Glutamate + Carbamoyl phosphate (R00575, EC 6.3.5.5). Catalysed by carbamoyl-phosphate synthase large subunit: carB (H3L98_08370); carbamoyl-phosphate synthase small subunit: carA (H3L98_08395).
(2) Carbamoyl phosphate <=> N-Carbamoyl-L-aspartate. Carbamoyl phosphate + L-Aspartate <=> Orthophosphate + N-Carbamoyl-L-aspartate (R01397, EC 2.1.3.2). Catalysed by aspartate carbamoyltransferase catalytic subunit: pyrB (H3L98_09260).
(3) N-Carbamoyl-L-aspartate <=> (S)-Dihydroorotate. (S)-Dihydroorotate + H2O <=> N-Carbamoyl-L-aspartate (R01993, EC 3.5.2.3). Catalysed by dihydroorotase: pyrC (H3L98_05955).
(4) (S)-Dihydroorotate <=> Orotate. (S)-Dihydroorotate + Quinone <=> Orotate + Hydroquinone (R01868, EC 1.3.5.2). Catalysed by dihydroorotate dehydrogenase: H3L98_00650.
(5) Orotate + 5-Phospho-alpha-D-ribose 1-diphosphate <=> Orotidine 5'-phosphate. Orotidine 5'-phosphate + Diphosphate <=> Orotate + 5-Phospho-alpha-D-ribose 1-diphosphate (R01870, EC 2.4.2.10). Catalysed by orotate phosphoribosyltransferase: pyrE (H3L98_06485).
(6) Orotidine 5'-phosphate <=> UMP. Orotidine 5'-phosphate <=> UMP + CO2 (R00965, EC 4.1.1.23). Catalysed by orotidine-5'-phosphate decarboxylase: pyrF (H3L98_05815).

Ubiquinone biosynthesis, prokaryotes, chorismate (+ polyprenyl-PP) => ubiquinol (module M00117, partly present)
(1) Chorismate <=> 4-Hydroxybenzoate. 4-Hydroxybenzoate + Pyruvate <=> Chorismate (R01302, EC 4.1.3.40). Catalysed by chorismate lyase: H3L98_07865.
(2) 4-Hydroxybenzoate + all-trans-Polyprenyl diphosphate <=> 4-Hydroxy-3-polyprenylbenzoate. all-trans-Polyprenyl diphosphate + 4-Hydroxybenzoate <=> 4-Hydroxy-3-polyprenylbenzoate + Diphosphate (R05000, EC 2.5.1.39). Catalysed by 4-hydroxybenzoate polyprenyltransferase: ubiA (H3L98_06095).
(3) 4-Hydroxy-3-polyprenylbenzoate <=> 2-Polyprenylphenol. 2-Polyprenylphenol + CO2 <=> 4-Hydroxy-3-polyprenylbenzoate (R04985, EC 4.1.1.98). Catalysed by 4-hydroxy-3-polyprenylbenzoate decarboxylase: ubiD (H3L98_10070); flavin prenyltransferase: H3L98_05625.
(4) 2-Polyprenylphenol <=> 2-Polyprenyl-6-hydroxyphenol. Reaction R08768.
(5) 2-Polyprenyl-6-hydroxyphenol <=> 2-Polyprenyl-6-methoxyphenol. 2-Polyprenyl-6-hydroxyphenol + S-Adenosyl-L-methionine <=> 2-Polyprenyl-6-methoxyphenol + S-Adenosyl-L-homocysteine (R08769, EC 2.1.1.222). Catalysed by 2-polyprenyl-6-hydroxyphenyl methylase / 3-demethylubiquinone-9 3-methyltransferase: ubiG (H3L98_03040).
(6) 2-Polyprenyl-6-methoxyphenol <=> 2-Methoxy-6-all-trans-polyprenyl-1,4-benzoquinol. Reaction R12658.
(7) 2-Methoxy-6-all-trans-polyprenyl-1,4-benzoquinol <=> 5-Methoxy-2-methyl-3-(all-trans-polyprenyl)benzene-1,4-diol. S-Adenosyl-L-methionine + 2-Methoxy-6-all-trans-polyprenyl-1,4-benzoquinol <=> S-Adenosyl-L-homocysteine + 5-Methoxy-2-methyl-3-(all-trans-polyprenyl)benzene-1,4-diol (R09737, EC 2.1.1.201). Catalysed by demethylmenaquinone methyltransferase / 2-methoxy-6-polyprenyl-1,4-benzoquinol methylase: ubiE (H3L98_03385).
(8) 5-Methoxy-2-methyl-3-(all-trans-polyprenyl)benzene-1,4-diol <=> 3-Demethylubiquinol. Reaction R12067.
(9) 3-Demethylubiquinol <=> Ubiquinol. S-Adenosyl-L-methionine + 3-Demethylubiquinol <=> S-Adenosyl-L-homocysteine + Ubiquinol (R12657, EC 2.1.1.64). Catalysed by 2-polyprenyl-6-hydroxyphenyl methylase / 3-demethylubiquinone-9 3-methyltransferase: ubiG.

PreQ1 biosynthesis, GTP => 7-Aminomethyl-7-deazaguanine (module M00988, partly present)
(1) GTP <=> Formamidopyrimidine nucleoside triphosphate. Reaction R00428 (H3L98_08245), as in step 1 of module M00126.
(2) Formamidopyrimidine nucleoside triphosphate <=> 2,5-Diaminopyrimidine nucleoside triphosphate. Reaction R05046 (H3L98_08245), as in step 2 of module M00126.
(3) 2,5-Diaminopyrimidine nucleoside triphosphate <=> 2,5-Diamino-6-(5'-triphosphoryl-3',4'-trihydroxy-2'-oxopentyl)-amino-4-oxopyrimidine. Reaction R05048 (H3L98_08245), as in step 3 of module M00126.
(4) 2,5-Diamino-6-(5'-triphosphoryl-3',4'-trihydroxy-2'-oxopentyl)-amino-4-oxopyrimidine <=> 7,8-Dihydroneopterin 3'-triphosphate. Reaction R04639 (H3L98_08245), as in step 4 of module M00126.
(5) 7,8-Dihydroneopterin 3'-triphosphate <=> 6-Carboxy-5,6,7,8-tetrahydropterin. Reaction R09959.
(6) 6-Carboxy-5,6,7,8-tetrahydropterin <=> 7-Carboxy-7-carbaguanine. Reaction R10002.
(7) 7-Carboxy-7-carbaguanine <=> 7-Cyano-7-carbaguanine. 2 ATP + Ammonia + 7-Carboxy-7-carbaguanine <=> 2 AMP + 2 Diphosphate + 7-Cyano-7-carbaguanine (R09978, EC 6.3.4.20). Catalysed by 7-cyano-7-deazaguanine synthase: queC (H3L98_03400).
(8) 7-Cyano-7-carbaguanine <=> 7-Aminomethyl-7-carbaguanine. 7-Aminomethyl-7-carbaguanine + 2 NADP+ <=> 7-Cyano-7-carbaguanine + 2 NADPH + 2 H+ (R07605, EC 1.7.1.13). Catalysed by 7-cyano-7-deazaguanine reductase: queF (H3L98_04250).

Pyridoxal phosphate biosynthesis, erythrose-4P => pyridoxal-P (module M00124, partly present)
(1) D-Erythrose 4-phosphate <=> 4-Phospho-D-erythronate. Reaction R01825.
(2) 4-Phospho-D-erythronate <=> 2-Oxo-3-hydroxy-4-phosphobutanoate. Reaction R04210.
(3) 2-Oxo-3-hydroxy-4-phosphobutanoate <=> O-Phospho-4-hydroxy-L-threonine. O-Phospho-4-hydroxy-L-threonine + 2-Oxoglutarate <=> 2-Oxo-3-hydroxy-4-phosphobutanoate + L-Glutamate (R05085, EC 2.6.1.52). Catalysed by phosphoserine aminotransferase: serC (H3L98_04175).
(4) O-Phospho-4-hydroxy-L-threonine <=> 2-Amino-3-oxo-4-phosphonooxybutyrate. O-Phospho-4-hydroxy-L-threonine + NAD+ <=> 2-Amino-3-oxo-4-phosphonooxybutyrate + NADH + H+ (R05681, EC 1.1.1.262). Catalysed by 4-hydroxythreonine-4-phosphate dehydrogenase: pdxA (H3L98_01575).
(5) 2-Amino-3-oxo-4-phosphonooxybutyrate <=> 3-Amino-2-oxopropyl phosphate. 2-Amino-3-oxo-4-phosphonooxybutyrate <=> 3-Amino-2-oxopropyl phosphate + CO2 (R07406, EC 1.1.1.262). Catalysed by 4-hydroxythreonine-4-phosphate dehydrogenase: pdxA.
(6) 3-Amino-2-oxopropyl phosphate <=> Pyridoxine phosphate. 3-Amino-2-oxopropyl phosphate + 1-Deoxy-D-xylulose 5-phosphate <=> Pyridoxine phosphate + Orthophosphate + 2 H2O (R05838, EC 2.6.99.2). Catalysed by pyridoxine 5-phosphate synthase: H3L98_06555.
(7) Pyridoxine phosphate <=> Pyridoxal phosphate. Pyridoxine phosphate + Oxygen <=> Hydrogen peroxide + Pyridoxal phosphate (R00278, EC 1.4.3.5). Catalysed by pyridoxamine 5'-phosphate oxidase: pdxH (H3L98_10145).

Thiamine biosynthesis, prokaryotes, AIR (+ DXP/glycine) => TMP/TPP (module M00895, partly present)
(1) Sulfur-carrier protein <=> Adenylyl-[sulfur-carrier protein]. Reaction R07459.
(2) Adenylyl-[sulfur-carrier protein] <=> Thiocarboxy-[sulfur-carrier protein]. Reaction R07461.
(3) New starting compound: Glycine <=> Iminoglycine. Glycine + Oxygen <=> Iminoglycine + Hydrogen peroxide (R07463, EC 1.4.3.19). Catalysed by glycine oxidase: H3L98_04505.
(4) 1-Deoxy-D-xylulose 5-phosphate + Iminoglycine + Thiocarboxy-[sulfur-carrier protein] <=> 2-[(2R,5Z)-2-Carboxy-4-methylthiazol-5(2H)-ylidene]ethyl phosphate. 1-Deoxy-D-xylulose 5-phosphate + Iminoglycine + Thiocarboxy-[sulfur-carrier protein] <=> 2-[(2R,5Z)-2-Carboxy-4-methylthiazol-5(2H)-ylidene]ethyl phosphate + Sulfur-carrier protein + 2 H2O (R10247, EC 2.8.1.10). Catalysed by thiazole synthase: H3L98_04495.
(5) 2-[(2R,5Z)-2-Carboxy-4-methylthiazol-5(2H)-ylidene]ethyl phosphate <=> 2-(2-Carboxy-4-methylthiazol-5-yl)ethyl phosphate. Reaction R09977.
(6) New starting compound: Aminoimidazole ribotide <=> 4-Amino-2-methyl-5-(phosphooxymethyl)pyrimidine. Aminoimidazole ribotide + S-Adenosyl-L-methionine <=> 4-Amino-2-methyl-5-(phosphooxymethyl)pyrimidine + 5'-Deoxyadenosine + L-Methionine + Formate + CO (R03472, EC 4.1.99.17). Catalysed by phosphomethylpyrimidine synthase: thiC (H3L98_04510).
(7) 4-Amino-2-methyl-5-(phosphooxymethyl)pyrimidine <=> 4-Amino-5-hydroxymethyl-2-methylpyrimidine diphosphate. ATP + 4-Amino-2-methyl-5-(phosphooxymethyl)pyrimidine <=> ADP + 4-Amino-5-hydroxymethyl-2-methylpyrimidine diphosphate (R04509, EC 2.7.4.7). Catalysed by hydroxymethylpyrimidine/phosphomethylpyrimidine kinase: thiD (H3L98_06260).
(8) 4-Amino-5-hydroxymethyl-2-methylpyrimidine diphosphate + 2-(2-Carboxy-4-methylthiazol-5-yl)ethyl phosphate <=> Thiamin monophosphate. 4-Amino-5-hydroxymethyl-2-methylpyrimidine diphosphate + 2-(2-Carboxy-4-methylthiazol-5-yl)ethyl phosphate <=> Thiamin monophosphate + Diphosphate + CO2 (R10712, EC 2.5.1.3). Catalysed by thiamine-phosphate pyrophosphorylase: H3L98_06265.
(9) Thiamin monophosphate <=> Thiamin diphosphate. Reaction R00617.

Pantothenate biosynthesis, valine/L-aspartate => pantothenate (module M00119, partly present)
(1) L-Valine <=> 3-Methyl-2-oxobutanoic acid. Reaction R01214 (H3L98_09435), as in step 5 of module M00019.
(2) 3-Methyl-2-oxobutanoic acid <=> 2-Dehydropantoate. 5,10-Methylenetetrahydrofolate + 3-Methyl-2-oxobutanoic acid + H2O <=> Tetrahydrofolate + 2-Dehydropantoate (R01226, EC 2.1.2.11). Catalysed by 3-methyl-2-oxobutanoate hydroxymethyltransferase: panB (H3L98_05180).
(3) 2-Dehydropantoate <=> (R)-Pantoate. Reaction R02472.
(4) New starting compound: L-Aspartate <=> beta-Alanine. L-Aspartate <=> beta-Alanine + CO2 (R00489, EC 4.1.1.11). Catalysed by aspartate 1-decarboxylase: H3L98_07235.
(5) (R)-Pantoate + beta-Alanine <=> Pantothenate. ATP + (R)-Pantoate + beta-Alanine <=> AMP + Diphosphate + Pantothenate (R02473, EC 6.3.2.1). Catalysed by pantoate--beta-alanine ligase: H3L98_06175.

Fatty acid biosynthesis, initiation (module M00082, partly present)
(1) Acetyl-CoA <=> Malonyl-CoA. ATP + Acetyl-CoA + HCO3- <=> ADP + Orthophosphate + Malonyl-CoA (R00742, EC 6.4.1.2). Catalysed by acetyl-CoA carboxylase, biotin carboxylase subunit: accC (H3L98_05765); acetyl-CoA carboxylase carboxyl transferase subunit alpha: H3L98_09030; acetyl-CoA carboxylase carboxyl transferase subunit beta: H3L98_08930.
(2) Malonyl-CoA <=> Malonyl-[acyl-carrier protein]. Malonyl-CoA + Acyl-carrier protein <=> CoA + Malonyl-[acyl-carrier protein] (R01626, EC 2.3.1.39). Catalysed by [acyl-carrier-protein] S-malonyltransferase: fabD (H3L98_09590).
(3) From the substrate of step 1: Acetyl-CoA <=> Acetyl-[acyl-carrier protein]. Reaction R01624.
(4) Acetyl-[acyl-carrier protein] + Malonyl-[acyl-carrier protein] <=> Acetoacetyl-[acp]. Reaction R04355 (H3L98_04970, H3L98_09915, fabF, H3L98_04985), as in step 1 of module M00083.
Alternative to steps 3-4: Acetyl-CoA + Malonyl-[acyl-carrier protein] <=> Acetoacetyl-[acp]. Acetyl-CoA + Malonyl-[acyl-carrier protein] <=> Acetoacetyl-[acp] + CoA + CO2 (R10707, EC 2.3.1.180). Catalysed by 3-oxoacyl-[acyl-carrier-protein] synthase III: H3L98_04540, H3L98_09885.

Adenine ribonucleotide degradation, AMP => Urate (module M00958, partly present)
(1) AMP <=> IMP. Reaction R00181.
(2) IMP <=> Inosine. IMP + H2O <=> Inosine + Orthophosphate (R01126, EC 3.1.3.5). Catalysed by 5'/3'-nucleotidase: surE (H3L98_09310); 5'-nucleotidase / UDP-sugar diphosphatase: H3L98_06415.
(3) From the substrate of step 1: AMP <=> Adenosine. AMP + H2O <=> Adenosine + Orthophosphate (R00183, EC 3.1.3.5). Catalysed by 5'/3'-nucleotidase: surE; 5'-nucleotidase / UDP-sugar diphosphatase: H3L98_06415.
(4) Adenosine <=> Inosine. Adenosine + H2O <=> Inosine + Ammonia (R01560, EC 3.5.4.4). Catalysed by purine-nucleoside/S-methyl-5'-thioadenosine phosphorylase / adenosine deaminase: pgeF (H3L98_10735).
(5) Inosine <=> Hypoxanthine. Inosine + Orthophosphate <=> Hypoxanthine + alpha-D-Ribose 1-phosphate (R01863, EC 2.4.2.1). Catalysed by purine-nucleoside phosphorylase: deoD (H3L98_07980); purine-nucleoside/S-methyl-5'-thioadenosine phosphorylase / adenosine deaminase: pgeF.
(6) Hypoxanthine <=> Xanthine. Reaction R01768 or R01769.
(7) Xanthine <=> Urate. Reaction R02103 or R02107.

CMP-Pse5Ac7Ac biosynthesis, UDP-GlcNAc => CMP-Pse5Ac7Ac (module M01007, partly present)
(1) UDP-N-acetyl-alpha-D-glucosamine <=> UDP-2-acetamido-2,6-dideoxy-beta-L-arabino-hexos-4-ulose. UDP-N-acetyl-alpha-D-glucosamine <=> UDP-2-acetamido-2,6-dideoxy-beta-L-arabino-hexos-4-ulose + H2O (R09697, EC 4.2.1.115). Catalysed by UDP-N-acetylglucosamine 4,6-dehydratase: pseB (H3L98_05360).
(2) UDP-2-acetamido-2,6-dideoxy-beta-L-arabino-hexos-4-ulose <=> UDP-4-amino-4,6-dideoxy-N-acetyl-beta-L-altrosamine. Reaction R09825.
(3) UDP-4-amino-4,6-dideoxy-N-acetyl-beta-L-altrosamine <=> UDP-2,4-bis(acetamido)-2,4,6-trideoxy-beta-L-altropyranose. Reaction R09842.
(4) UDP-2,4-bis(acetamido)-2,4,6-trideoxy-beta-L-altropyranose <=> 2,4-Bis(acetamido)-2,4,6-trideoxy-beta-L-altropyranose. UDP-2,4-bis(acetamido)-2,4,6-trideoxy-beta-L-altropyranose + H2O <=> 2,4-Bis(acetamido)-2,4,6-trideoxy-beta-L-altropyranose + UDP (R09834, EC 3.6.1.57). Catalysed by UDP-2,4-diacetamido-2,4,6-trideoxy-beta-L-altropyranose hydrolase: pseG (H3L98_05390).
(5) 2,4-Bis(acetamido)-2,4,6-trideoxy-beta-L-altropyranose <=> Pseudaminic acid. 2,4-Bis(acetamido)-2,4,6-trideoxy-beta-L-altropyranose + Phosphoenolpyruvate + H2O <=> Pseudaminic acid + Orthophosphate (R09841, EC 2.5.1.97). Catalysed by pseudaminic acid synthase: pseI (H3L98_05395).
(6) Pseudaminic acid <=> CMP-pseudaminic acid. Pseudaminic acid + CTP <=> CMP-pseudaminic acid + Diphosphate (R09843, EC 2.7.7.81). Catalysed by pseudaminic acid cytidylyltransferase: pseF (H3L98_05385).

Tyrosine biosynthesis, chorismate => HPP => tyrosine (module M00025, partly present)
(1) Chorismate <=> Prephenate (R01715, EC 5.4.99.5). Catalysed by chorismate mutase / prephenate dehydratase: pheA (H3L98_06805).
(2) Prephenate <=> 3-(4-Hydroxyphenyl)pyruvate. Prephenate + NAD+ <=> 3-(4-Hydroxyphenyl)pyruvate + CO2 + NADH + H+ (R01728, EC 1.3.1.12). Catalysed by prephenate dehydrogenase: H3L98_09385.
(3) 3-(4-Hydroxyphenyl)pyruvate <=> L-Tyrosine. L-Tyrosine + 2-Oxoglutarate <=> 3-(4-Hydroxyphenyl)pyruvate + L-Glutamate (R00734, EC 2.6.1.1, 2.6.1.9). Catalysed by aspartate aminotransferase: H3L98_08230; histidinol-phosphate aminotransferase: H3L98_05240.

Isoleucine biosynthesis, pyruvate => 2-oxobutanoate (module M00535, partly present)
(1) Pyruvate <=> (R)-2-Methylmalate. Reaction R07399.
(2) (R)-2-Methylmalate <=> 2-Methylmaleate. (R)-2-Methylmalate <=> 2-Methylmaleate + H2O (R03896, EC 4.2.1.35). Catalysed by 3-isopropylmalate/(R)-2-methylmalate dehydratase large subunit: leuC; 3-isopropylmalate/(R)-2-methylmalate dehydratase small subunit: leuD.
(3) 2-Methylmaleate <=> D-erythro-3-Methylmalate. 2-Methylmaleate + H2O <=> D-erythro-3-Methylmalate (R03898, EC 4.2.1.35). Catalysed by 3-isopropylmalate/(R)-2-methylmalate dehydratase large subunit: leuC; 3-isopropylmalate/(R)-2-methylmalate dehydratase small subunit: leuD.
(4) D-erythro-3-Methylmalate <=> 2-Oxobutanoate. 2-Oxobutanoate + CO2 + NADH + H+ <=> D-erythro-3-Methylmalate + NAD+ (R00994, EC 1.1.1.85). Catalysed by 3-isopropylmalate dehydrogenase: leuB.

Cysteine biosynthesis, methionine => cysteine (module M00609, partly present)
(1) L-Methionine <=> S-Adenosyl-L-methionine. Orthophosphate + Diphosphate + S-Adenosyl-L-methionine <=> ATP + L-Methionine + H2O (R00177, EC 2.5.1.6). Catalysed by S-adenosylmethionine synthetase: H3L98_07335.
(2) S-Adenosyl-L-methionine <=> S-Adenosyl-L-homocysteine. Reaction R10404.
(3) S-Adenosyl-L-homocysteine <=> S-Ribosyl-L-homocysteine. S-Adenosyl-L-homocysteine + H2O <=> S-Ribosyl-L-homocysteine + Adenine (R00194, EC 3.2.2.9). Catalysed by adenosylhomocysteine nucleosidase: H3L98_06215.
(4) S-Ribosyl-L-homocysteine <=> L-Homocysteine. S-Ribosyl-L-homocysteine <=> (S)-4,5-Dihydroxypentane-2,3-dione + L-Homocysteine (R01291, EC 4.4.1.21). Catalysed by S-ribosylhomocysteine lyase: H3L98_06220.
(5) L-Homocysteine <=> L-Cystathionine. Reaction R10305.
(6) L-Cystathionine <=> L-Cysteine. Reaction R01001.

Thiamine salvage pathway, HMP/HET => TMP (module M00899, partly present)
(1) 5-(2-Hydroxyethyl)-4-methylthiazole <=> 4-Methyl-5-(2-phosphooxyethyl)thiazole. Reaction R04448.
(2) New starting compound: 4-Amino-5-hydroxymethyl-2-methylpyrimidine <=> 4-Amino-2-methyl-5-(phosphooxymethyl)pyrimidine. ATP + 4-Amino-5-hydroxymethyl-2-methylpyrimidine <=> ADP + 4-Amino-2-methyl-5-(phosphooxymethyl)pyrimidine (R03471, EC 2.7.1.49). Catalysed by hydroxymethylpyrimidine/phosphomethylpyrimidine kinase: thiD.
(3) 4-Amino-2-methyl-5-(phosphooxymethyl)pyrimidine <=> 4-Amino-5-hydroxymethyl-2-methylpyrimidine diphosphate. Reaction R04509 (thiD), as in step 7 of module M00895.
(4) 4-Amino-5-hydroxymethyl-2-methylpyrimidine diphosphate + 4-Methyl-5-(2-phosphooxyethyl)thiazole <=> Thiamin monophosphate. 4-Amino-5-hydroxymethyl-2-methylpyrimidine diphosphate + 4-Methyl-5-(2-phosphooxyethyl)thiazole <=> Diphosphate + Thiamin monophosphate (R03223, EC 2.5.1.3). Catalysed by thiamine-phosphate pyrophosphorylase: H3L98_06265.

UDP-MurNAc biosynthesis, anhMurNAc => UDP-MurNAc (module M00996, partly present)
(1) 1,6-Anhydro-N-acetyl-beta-muramate <=> N-Acetylmuramic acid 6-phosphate. Reaction R12755.
(2) N-Acetylmuramic acid 6-phosphate <=> N-Acetylmuramate. N-Acetylmuramic acid 6-phosphate + H2O <=> N-Acetylmuramate + Orthophosphate (R11785, EC 3.1.3.105). Catalysed by N-acetyl-D-muramate 6-phosphate phosphatase: H3L98_01380.
(3) N-Acetylmuramate <=> N-Acetylmuramic acid alpha-1-phosphate. N-Acetylmuramate + ATP <=> N-Acetylmuramic acid alpha-1-phosphate + ADP (R11024, EC 2.7.1.221). Catalysed by N-acetylmuramate 1-kinase: H3L98_02895.
(4) N-Acetylmuramic acid alpha-1-phosphate <=> UDP-N-acetylmuramate. N-Acetylmuramic acid alpha-1-phosphate + UTP <=> UDP-N-acetylmuramate + Diphosphate (R11025, EC 2.7.7.99). Catalysed by N-acetyl-alpha-D-muramate 1-phosphate uridylyltransferase: H3L98_02410.

Serine biosynthesis, glycerate-3P => serine (module M00020, partly present)
(1) 3-Phospho-D-glycerate <=> 3-Phosphonooxypyruvate. Reaction R01513.
(2) 3-Phosphonooxypyruvate <=> O-Phospho-L-serine. O-Phospho-L-serine + 2-Oxoglutarate <=> 3-Phosphonooxypyruvate + L-Glutamate (R04173, EC 2.6.1.52). Catalysed by phosphoserine aminotransferase: serC.
